Vibrio_vulnificus_YJ016_SEED_model (yw595/SEED): n-Phenylalkanoic acid degradation
Organism: Vibrio vulnificus YJ016
8 reactions and 8 genes.

1. Hexanoyl-CoA:acetyl-CoA C-acyltransferase (rxn03248), EC 2.3.1.16
   Acetyl-CoA + Hexanoyl-CoA ⇌ CoA + 3-Oxooctanoyl-CoA  (cytosol)
   Genes: (peg.2509) or (peg.4537) or (peg.5344) or (peg.97)

2. Lauroyl-CoA:acetyl-CoA C-acyltransferase (rxn06510), EC 2.3.1.16
   Acetyl-CoA + Lauroyl-CoA ⇌ CoA + 3-Oxotetradecanoyl-CoA  (cytosol)
   Genes: (peg.2509) or (peg.4537) or (peg.5344) or (peg.97)

3. Palmitate:CoA ligase (AMP-forming) (rxn00947), EC 6.2.1.3
   ATP + CoA + H+ + Palmitate → PPi + AMP + Palmitoyl-CoA  (cytosol)
   Genes: (peg.1121) or (peg.2735) or (peg.3445) or (peg.5167)

4. myristoyl-CoA:acetylCoA C-myristoyltransferase (rxn02804), EC 2.3.1.16
   Acetyl-CoA + Myristoyl-CoA ⇌ CoA + 3-Oxopalmitoyl-CoA  (cytosol)
   Genes: (peg.2509) or (peg.4537) or (peg.5344) or (peg.97)

5. Acetyl-CoA:acetyl-CoA C-acetyltransferase (rxn00874), EC 2.3.1.9
   Acetyl-CoA + Butyryl-CoA ⇌ CoA + 3-Oxohexanoyl-CoA  (cytosol)
   Genes: (peg.2509) or (peg.4537) or (peg.5344) or (peg.97)

6. Decanoyl-CoA:acetyl-CoA C-acyltransferase (rxn03243), EC 2.3.1.16
   Acetyl-CoA + Decanoyl-CoA ⇌ CoA + 3-Oxododecanoyl-CoA  (cytosol)
   Genes: (peg.2509) or (peg.4537) or (peg.5344) or (peg.97)

7. Acetyl-CoA:acetyl-CoA C-acetyltransferase (rxn00178), EC 2.3.1.9
   2 Acetyl-CoA ⇌ CoA + Acetoacetyl-CoA  (cytosol)
   Genes: (peg.2509) or (peg.4537) or (peg.5344) or (peg.97)

8. Octanoyl-CoA:acetyl-CoA C-acyltransferase (rxn02680), EC 2.3.1.16
   Acetyl-CoA + Octanoyl-CoA ⇌ CoA + 3-Oxodecanoyl-CoA  (cytosol)
   Genes: (peg.2509) or (peg.4537) or (peg.5344) or (peg.97)

Genes: peg.2509, peg.4537, peg.5344, peg.97, peg.1121, peg.2735, peg.3445, peg.5167